Nucleotides and nucleic acids in an organism or community that the file does not name
Subsystem of SRR9205686.asm1 (Gibbons-Lab/2021_microbiome_course_data), a genome-scale metabolic model of an organism or community that the file does not name. It holds 6 reactions and 3 genes.
The model file names no subsystems; reactions are grouped by the subsystem or pathway that their identifiers have in BiGG, VMH, KEGG or MetaCyc, so a group may be only a fragment of its pathway.

- 3 AMP + H2O ⇌ Adenosine + Phosphate in the cytosol. 3  nucleotidase  3  AMP (EC 3.1.3.6), encoded by k141_15_77.
- 3 UMP + H2O ⇌ Phosphate + Uridine in the cytosol. 3  nucleotidase  3  UMP (EC 3.1.3.6), encoded by k141_15_77.
- 3 CMP + H2O ⇌ Cytidine + Phosphate in the cytosol. 3  nucleotidase  3  cMP (EC 3.1.3.6), encoded by k141_15_77.
- Guanosine 3 phosphate + H2O ⇌ Guanosine + Phosphate in the cytosol. 3  nucleotidase  guanosine 3  phosphate (EC 3.1.3.6), encoded by k141_15_77.
- ATP + Deoxycytidine → ADP + DCMP + H+ in the cytosol. Deoxycytidine kinase (EC 2.7.1.145, 2.7.1.213, 2.7.1.74), encoded by k141_22_87.
- ATP + N2-Formyl-N1-(5-phospho-D-ribosyl)glycinamide + L-Glutamine + H2O → ADP + 2-(Formamido)-N1-(5-phospho-D-ribosyl)acetamidine + L-Glutamate + 2 H+ + Phosphate in the cytosol. Phosphoribosylformylglycinamidine synthase (EC 6.3.5.3), encoded by k141_82_71.

Genes: k141_15_77, k141_22_87, k141_82_71